R_bromii_L263 (cumbof/muODE): melibiose degradation
Organism: an organism or community that the file does not name
31 reactions and 1 gene.

1. Galactosylglycerol galactohydrolase, EC 3.2.1.22
   H2O + Galactosylglycerol → Glycerol + Galactose  (cytosol)
   Genes: NZ_DS480312_1_22
   KEGG R01104; MetaNetX MNXR100115

2. 3-O-alpha-D-Galactosyl-1D-myo-inositol galactohydrolase, EC 3.2.1.22
   H2O + Galactinol → Galactose + L-Inositol  (cytosol)
   Genes: NZ_DS480312_1_22
   KEGG R01194, R06093; MetaNetX MNXR99984

3. Epimelibiose galactohydrolase, EC 3.2.1.22
   H2O + Epimelibiose → Galactose + D-Mannose  (cytosol)
   Genes: NZ_DS480312_1_22
   KEGG R01329, R06142; MetaNetX MNXR97918

4. Melibiitol galactohydrolase, EC 3.2.1.22
   H2O + Melibiitol → Galactose + Sorbitol  (cytosol)
   Genes: NZ_DS480312_1_22
   KEGG R02926; MetaNetX MNXR101463

5. D-Galactosyl-D-galactosyl-D-glucosyl-N-acylsphingosine, EC 3.2.1.22
   H2O + D-Galactosyl-D-galactosyl-D-glucosyl-N-acylsphingosine → Galactose + LacCer  (cytosol)
   Genes: NZ_DS480312_1_22

6. a-galactosidase (stachyose), EC 3.2.1.22
   H2O + Stachyose → Galactose + Melitose  (cytosol)
   Genes: NZ_DS480312_1_22
   KEGG R03634, R06152; MetaNetX MNXR100010

7. Raffinose galactohydrolase, EC 3.2.1.22
   H2O + Melitose → Sucrose + Galactose  (cytosol)
   Genes: NZ_DS480312_1_22
   KEGG R01103, R06070; MetaNetX MNXR103419

8. Raffinose galactohydrolase, EC 3.2.1.22
   H2O + Melitose → Sucrose + beta D-Galactose  (cytosol)
   Genes: NZ_DS480312_1_22

9. Raffinose galactohydrolase, EC 3.2.1.22
   H2O + Melitose → Sucrose + alpha-D-Galactose  (cytosol)
   Genes: NZ_DS480312_1_22

10. alpha-galactosidase, putative / melibiase, putative / alpha-D-galactoside galactohydrolase, putative, EC 3.2.1.22
   H2O + Digalactosylceramide ⇌ Galactose + Cerebroside  (cytosol)
   Genes: NZ_DS480312_1_22

11. alpha-galactosidase, putative / melibiase, putative / alpha-D-galactoside galactohydrolase, putative, EC 3.2.1.22
   H2O + DGDG ⇌ Galactose + MGDG  (cytosol)
   Genes: NZ_DS480312_1_22

12. rxn03838, EC 3.2.1.22
   H2O + Manninotriose → Galactose + Melibiose  (cytosol)
   Genes: NZ_DS480312_1_22
   KEGG R05549, R06096; MetaNetX MNXR101747

13. melibiose galactohydrolase, EC 3.2.1.22
   H2O + Melibiose → D-Glucose + Galactose  (cytosol)
   Genes: NZ_DS480312_1_22
   KEGG R01101, R06091; MetaNetX MNXR97317

14. alpha-D-galactosidase, EC 3.2.1.22
   H2O + Melibiose → beta-D-Glucose + alpha-D-Galactose  (cytosol)
   Genes: NZ_DS480312_1_22

15. melibiose galactohydrolase, EC 3.2.1.22
   H2O + Melibiose → ALPHA-D-GLUCOSE + alpha-D-Galactose  (cytosol)
   Genes: NZ_DS480312_1_22

16. Digalactosylceramide galactohydrolase, EC 3.2.1.22
   H2O + Digalactosylceramide → Galactose + Cerebroside  (cytosol)
   Genes: NZ_DS480312_1_22

17. Digalactosyl-diacylglycerol galactohydrolase, EC 3.2.1.22
   H2O + DGDG → Galactose + MGDG  (cytosol)
   Genes: NZ_DS480312_1_22
   KEGG R04470; MetaNetX MNXR108908

18. Galactosylglycerol galactohydrolase, EC 3.2.1.22
   H2O + Galactosylglycerol → Glycerol + beta D-Galactose  (cytosol)
   Genes: NZ_DS480312_1_22

19. Galactosylglycerol galactohydrolase, EC 3.2.1.22
   H2O + Galactosylglycerol → Glycerol + alpha-D-Galactose  (cytosol)
   Genes: NZ_DS480312_1_22

20. 1-alpha-D-Galactosyl-myo-inositol galactohydrolase, EC 3.2.1.22
   H2O + Galactinol → L-Inositol + beta D-Galactose  (cytosol)
   Genes: NZ_DS480312_1_22

21. 1-alpha-D-Galactosyl-myo-inositol galactohydrolase, EC 3.2.1.22
   H2O + Galactinol → L-Inositol + alpha-D-Galactose  (cytosol)
   Genes: NZ_DS480312_1_22

22. Epimelibiose galactohydrolase, EC 3.2.1.22
   H2O + Epimelibiose → alpha-D-Galactose + ALPHA-D-MANNOSE  (cytosol)
   Genes: NZ_DS480312_1_22

23. Melibiitol galactohydrolase, EC 3.2.1.22
   H2O + Melibiitol → Sorbitol + beta D-Galactose  (cytosol)
   Genes: NZ_DS480312_1_22

24. Melibiitol galactohydrolase, EC 3.2.1.22
   H2O + Melibiitol → Sorbitol + alpha-D-Galactose  (cytosol)
   Genes: NZ_DS480312_1_22

25. R03634, EC 3.2.1.22
   H2O + Stachyose → Melitose + beta D-Galactose  (cytosol)
   Genes: NZ_DS480312_1_22

26. R03634, EC 3.2.1.22
   H2O + Stachyose → Melitose + alpha-D-Galactose  (cytosol)
   Genes: NZ_DS480312_1_22

27. Digalactosylceramide galactohydrolase, EC 3.2.1.22
   H2O + Digalactosylceramide → beta D-Galactose + Cerebroside  (cytosol)
   Genes: NZ_DS480312_1_22

28. Digalactosylceramide galactohydrolase, EC 3.2.1.22
   H2O + Digalactosylceramide → Cerebroside + alpha-D-Galactose  (cytosol)
   Genes: NZ_DS480312_1_22

29. Digalactosyl-diacylglycerol galactohydrolase, EC 3.2.1.22
   H2O + 2,3-Di-O-acyl-1-O-(6-O-alpha-D-galactosyl-beta-D-galactosyl)-D- glycerol → beta D-Galactose + MGDG  (cytosol)
   Genes: NZ_DS480312_1_22

30. Digalactosyl-diacylglycerol galactohydrolase, EC 3.2.1.22
   H2O + 2,3-Di-O-acyl-1-O-(6-O-alpha-D-galactosyl-beta-D-galactosyl)-D- glycerol → MGDG + alpha-D-Galactose  (cytosol)
   Genes: NZ_DS480312_1_22

31. R05549, EC 3.2.1.22
   H2O + Manninotriose → Melibiose + alpha-D-Galactose  (cytosol)
   Genes: NZ_DS480312_1_22